Organism: Saccharomyces cerevisiae S288C
Source: YMDB

Reactions of these enzymes among the pathway's metabolites:
1. DG(12:0/18:0/0:0) + Cytidine triphosphate => PA(12:0/18:0) + Hydrogen Ion + CDP; enzyme: CTP-dependent diacylglycerol kinase 1 (DGK1)
2. PA(12:0/18:0) + Water => DG(12:0/18:0/0:0) + Phosphate; enzyme: Phosphatidic acid phosphohydrolase 1 (PAH1)
3. DG(12:0/18:0/0:0) + water => hydron + Palmitic acid + MG(27:0/0:0/0:0); enzyme: Lipase 3 (TGL3)
4. MG(27:0/0:0/0:0) + water => Palmitic acid + hydron + Glycerol; enzyme: Monoglyceride lipase (YJU3)

Proteins:
Diacylglycerol O-acyltransferase 1 (DGA1, YOR245C, Q08650); Probable 1-acyl-sn-glycerol-3-phosphate acyltransferase (SLC1, YDL052C, P33333); Glycerol-3-phosphate O-acyltransferase 1 (GPT1, YBL011W, P32784); Glycerol-3-phosphate O-acyltransferase 2 (GPT2, YKR067W, P36148); Lysophospholipid acyltransferase (ALE1, YOR175C, Q08548); CTP-dependent diacylglycerol kinase 1 (DGK1, YOR311C, Q12382); Sterol esterase TGL1 (TGL1, YKL140W, P34163); Lipase 2 (TGL2, YDR058C, P54857); Lipase 3 (TGL3, YMR313C, P40308); Lipase 5 (TGL5, YOR081C, Q12043); Lipase 4 (TGL4, YKR089C, P36165); Monoglyceride lipase (YJU3, YKL094W, P28321); Phosphatidic acid phosphohydrolase 1 (PAH1, YMR165C, P32567); Lysophosphatidic acid:oleoyl-CoA acyltransferase 1 (LOA1, YPR139C, Q06508)

Metabolites:
Coenzyme A; CDP; Palmitic acid; Glycerol 3-phosphate; Cytidine triphosphate; Glycerol; cerotic acid; hydron; water; phosphate; PA(16:0/16:1(9Z)); DG(12:0/18:0/0:0); LPA(12:0/0:0); MG(27:0/0:0/0:0); PA(12:0/18:0); TG(12:0/18:0/27:0)

Pathway: Triacylglycerol metabolism TG(12:0/18:0/27:0) (PW007886)